stearate biosynthesis II (bacteria and plants) in Enterobacter hormaechei
Subsystem of Enterobacter-Hormaechei (paromita98/RECONSTRUCTION-OF-GENOME-SCALE-METABOLIC-MODEL), a genome-scale metabolic model of Enterobacter hormaechei. It holds 95 reactions and 11 genes.

1. Butanoate:CoA ligase (AMP-forming) (rxn00873_c0), EC 6.2.1.3
   ATP + CoA + Butyrate => PPi + H+ + AMP + Butyryl-CoA  (cytosol)

2. Palmitate:CoA ligase (AMP-forming) (rxn00947_c0), EC 6.2.1.3
   ATP + CoA + Palmitate => PPi + H+ + AMP + Palmitoyl-CoA  (cytosol)

3. FACOAL140(ISO) (rxn05247_c0), EC 6.2.1.3
   ATP + CoA + fa1 => PPi + AMP + fa1coa  (cytosol)

4. FACOAL150(anteiso) (rxn05248_c0), EC 6.2.1.3
   ATP + CoA + fa4 => PPi + AMP + fa4coa  (cytosol)

5. FACOAL150(ISO) (rxn05249_c0), EC 6.2.1.3
   ATP + CoA + fa3 => PPi + AMP + fa3coa  (cytosol)

6. FACOAL160(ISO) (rxn05250_c0), EC 6.2.1.3
   ATP + CoA + fa6 => PPi + AMP + fa6coa  (cytosol)

7. FACOAL170(anteiso) (rxn05251_c0), EC 6.2.1.3
   ATP + CoA + fa12 => PPi + AMP + fa12coa  (cytosol)

8. FACOAL170(ISO) (rxn05252_c0), EC 6.2.1.3
   ATP + CoA + fa11 => PPi + AMP + fa11coa  (cytosol)

9. Dodecanoyl-[acyl-carrier protein]:malonyl-CoA C-acyltransferase(decarboxylating, oxoacyl- and enoyl-reducing) (rxn05324_c0), EC 1.3.1.9
   H+ + NADH + (2E)-Dodecenoyl-[acp] => NAD + Dodecanoyl-ACP  (cytosol)
   Genes: NZ_CP035385_1_2596320_2597096 or NZ_CP035385_1_2785004_2783322

10. dodecanoyl-[acyl-carrier-protein]:malonyl-[acyl-carrier-protein] C-acyltransferase (decarboxylating) (rxn05345_c0), EC 2.3.1.179, 2.3.1.41
   H+ + Dodecanoyl-ACP + Malonyl-acyl-carrierprotein- => CO2 + 3-oxotetradecanoyl-acp + ACP  (cytosol)
   Genes: NZ_CP035385_1_1709717_1710667 or NZ_CP035385_1_1712845_1714083 or NZ_CP035385_1_2785004_2783322 or NZ_CP035385_1_3328157_3326952 or NZ_CP035385_1_4512008_4513222

11. (3R)-3-Hydroxytetradecanoyl-[acyl-carrier-protein]:NADP+ oxidoreductase (rxn05342_c0), EC 1.1.1.100
   NADP + HMA <=> H+ + NADPH + 3-oxotetradecanoyl-acp  (cytosol)
   Genes: NZ_CP035385_1_1711628_1712359 or NZ_CP035385_1_2785004_2783322

12. Dodecanoyl-[acyl-carrier-protein] hydrolase (rxn06556_c0), EC 3.1.2.14
   H2O + Dodecanoyl-ACP => H+ + ACP + ddca  (cytosol)
   Genes: NZ_CP035385_1_1099935_1097443 or NZ_CP035385_1_1106797_1106177

13. acyl-coenzyme A ligase (rxn09452_c0), EC 6.2.1.3
   ATP + CoA + ddca => PPi + H+ + AMP + Lauroyl-CoA  (cytosol)

14. (3R)-3-Hydroxybutanoyl-[acyl-carrier-protein] hydro-lyase (rxn05329_c0), EC 4.2.1.59, 4.2.1.58, 4.2.1.60, 4.2.1.61
   (R)-3-Hydroxybutanoyl-[acyl-carrier protein] => H2O + But-2-enoyl-[acyl-carrier protein]  (cytosol)
   Genes: NZ_CP035385_1_1605070_1604555 or NZ_CP035385_1_828106_828558

15. Butyryl-[acyl-carrier protein]:malonyl-CoA C-acyltransferase(decarboxylating, oxoacyl- and enoyl-reducing) (rxn05322_c0), EC 1.3.1.9
   H+ + NADH + But-2-enoyl-[acyl-carrier protein] => NAD + Butyryl-ACP  (cytosol)
   Genes: NZ_CP035385_1_2596320_2597096 or NZ_CP035385_1_2785004_2783322

16. butyryl-[acyl-carrier protein]:malonyl-[acyl-carrier-protein] C-acyltransferase (decarboxylating) (rxn05346_c0), EC 2.3.1.179, 2.3.1.41
   H+ + Butyryl-ACP + Malonyl-acyl-carrierprotein- => CO2 + 3-Oxohexanoyl-[acp] + ACP  (cytosol)
   Genes: NZ_CP035385_1_1709717_1710667 or NZ_CP035385_1_1712845_1714083 or NZ_CP035385_1_2785004_2783322 or NZ_CP035385_1_3328157_3326952 or NZ_CP035385_1_4512008_4513222

17. (3R)-3-Hydroxyhexanoyl-[acyl-carrier-protein]:NADP+ oxidoreductase (rxn05337_c0), EC 1.1.1.100
   NADP + D-3-Hydroxyhexanoyl-[acp] <=> H+ + NADPH + 3-Oxohexanoyl-[acp]  (cytosol)
   Genes: NZ_CP035385_1_1711628_1712359 or NZ_CP035385_1_2785004_2783322

18. 3-hydroxyacyl-[acyl-carrier-protein] dehydratase (n-C4:0) (rxn07981_c0), EC 4.2.1.59, 4.2.1.58, 4.2.1.60, 4.2.1.61
   (R)-3-Hydroxyacyl-[acyl-carrier protein] <=> H2O + But-2-enoyl-[acyl-carrier protein]  (cytosol)
   Genes: NZ_CP035385_1_1605070_1604555 or NZ_CP035385_1_828106_828558

19. (3R)-3-Hydroxybutanoyl-[acyl-carrier-protein] hydro-lyase (rxn05330_c0), EC 4.2.1.59, 4.2.1.58, 4.2.1.60, 4.2.1.61
   D-3-Hydroxyhexanoyl-[acp] <=> H2O + (2E)-Hexenoyl-[acp]  (cytosol)
   Genes: NZ_CP035385_1_1605070_1604555 or NZ_CP035385_1_2785004_2783322 or NZ_CP035385_1_828106_828558

20. Hexanoyl-[acyl-carrier protein]:malonyl-CoA C-acyltransferase(decarboxylating, oxoacyl- and enoyl-reducing) (rxn05326_c0), EC 1.3.1.9
   H+ + NADH + (2E)-Hexenoyl-[acp] => NAD + Hexanoyl-ACP  (cytosol)
   Genes: NZ_CP035385_1_2596320_2597096 or NZ_CP035385_1_2785004_2783322

21. hexanoyl-[acyl-carrier protein]:malonyl-[acyl-carrier-protein] C-acyltransferase (decarboxylating) (rxn05350_c0), EC 2.3.1.179, 2.3.1.41
   H+ + Hexanoyl-ACP + Malonyl-acyl-carrierprotein- => CO2 + 3-oxooctanoyl-acp + ACP  (cytosol)
   Genes: NZ_CP035385_1_1709717_1710667 or NZ_CP035385_1_1712845_1714083 or NZ_CP035385_1_2785004_2783322 or NZ_CP035385_1_3328157_3326952 or NZ_CP035385_1_4512008_4513222

22. (3R)-3-Hydroxyoctanoyl-[acyl-carrier-protein]:NADP+ oxidoreductase (rxn05341_c0), EC 1.1.1.100
   NADP + (R)-3-Hydroxyoctanoyl-[acyl-carrier protein] <=> H+ + NADPH + 3-oxooctanoyl-acp  (cytosol)
   Genes: NZ_CP035385_1_1711628_1712359 or NZ_CP035385_1_2785004_2783322

23. (3R)-3-Hydroxypalmitoyl-[acyl-carrier-protein] hydro-lyase (rxn05332_c0), EC 4.2.1.59, 4.2.1.58, 4.2.1.60, 4.2.1.61
   R-3-hydroxypalmitoyl-acyl-carrierprotein- <=> H2O + (2E)-Hexadecenoyl-[acp]  (cytosol)
   Genes: NZ_CP035385_1_1605070_1604555 or NZ_CP035385_1_2785004_2783322 or NZ_CP035385_1_828106_828558

24. Hexadecanoyl-[acyl-carrier protein]:malonyl-CoA C-acyltransferase(decarboxylating, oxoacyl- and enoyl-reducing) (rxn05328_c0), EC 1.3.1.9
   H+ + NADH + (2E)-Hexadecenoyl-[acp] => NAD + hexadecanoyl-acp  (cytosol)
   Genes: NZ_CP035385_1_2596320_2597096 or NZ_CP035385_1_2785004_2783322

25. trans hexadecenoyl-[acp] reductase (rxn08392_c0), EC 1.3.1.9
   H+ + NADH + (2E)-Hexadecenoyl-[acp] => NAD + Palmitoyl-ACP  (cytosol)
   Genes: NZ_CP035385_1_2596320_2597096

26. 3-oxoacyl-[acyl-carrier-protein] synthase (n-C18:0) (rxn08001_c0), EC 2.3.1.179, 2.3.1.41
   H+ + Malonyl-acyl-carrierprotein- + Palmitoyl-ACP => CO2 + ACP + 3-Oxooctadecanoyl-[acyl-carrier protein]  (cytosol)
   Genes: NZ_CP035385_1_1712845_1714083 or NZ_CP035385_1_3328157_3326952 or NZ_CP035385_1_4512008_4513222

27. 3-oxoacyl-[acyl-carrier-protein] reductase (n-C18:0) (rxn07992_c0), EC 1.1.1.100
   H+ + NADPH + 3-Oxooctadecanoyl-[acyl-carrier protein] <=> NADP + R-3-Hydroxyoctadecanoyl-acyl-carrierprotein-  (cytosol)
   Genes: NZ_CP035385_1_1711628_1712359

28. 3-hydroxyacyl-[acyl-carrier-protein] dehydratase (n-C18:0) (rxn07979_c0), EC 4.2.1.59, 4.2.1.58, 4.2.1.60, 4.2.1.61
   R-3-Hydroxyoctadecanoyl-acyl-carrierprotein- => H2O + trans-octadec-2-enoyl-[acyl-carrier protein]  (cytosol)
   Genes: NZ_CP035385_1_1605070_1604555 or NZ_CP035385_1_828106_828558

29. (3R)-3-Hydroxybutanoyl-[acyl-carrier-protein] hydro-lyase (rxn05334_c0), EC 4.2.1.59, 4.2.1.58, 4.2.1.60, 4.2.1.61
   (R)-3-Hydroxyoctanoyl-[acyl-carrier protein] => H2O + (2E)-Octenoyl-[acp]  (cytosol)
   Genes: NZ_CP035385_1_1605070_1604555 or NZ_CP035385_1_2785004_2783322 or NZ_CP035385_1_828106_828558

30. Octanoyl-[acyl-carrier protein]:malonyl-CoA C-acyltransferase(decarboxylating, oxoacyl- and enoyl-reducing) (rxn05325_c0), EC 1.3.1.9
   H+ + NADH + (2E)-Octenoyl-[acp] => NAD + Octanoyl-ACP  (cytosol)
   Genes: NZ_CP035385_1_2596320_2597096 or NZ_CP035385_1_2785004_2783322

31. Octanoyl-[acyl-carrier protein]:malonyl-[acyl-carrier-protein] C-acyltransferase (decarboxylating) (rxn05343_c0), EC 2.3.1.179, 2.3.1.41
   H+ + Octanoyl-ACP + Malonyl-acyl-carrierprotein- => CO2 + 3-oxodecanoyl-acp + ACP  (cytosol)
   Genes: NZ_CP035385_1_1709717_1710667 or NZ_CP035385_1_1712845_1714083 or NZ_CP035385_1_2785004_2783322 or NZ_CP035385_1_3328157_3326952 or NZ_CP035385_1_4512008_4513222

32. (3R)-3-Hydroxydecanoyl-[acyl-carrier-protein]:NADP+ oxidoreductase (rxn05338_c0), EC 1.1.1.100
   H+ + NADPH + 3-oxodecanoyl-acp => NADP + (R)-3-Hydroxydecanoyl-[acyl-carrier protein]  (cytosol)
   Genes: NZ_CP035385_1_1711628_1712359 or NZ_CP035385_1_2785004_2783322

33. (3R)-3-Hydroxybutanoyl-[acyl-carrier-protein] hydro-lyase (rxn05333_c0), EC 4.2.1.59, 4.2.1.58, 4.2.1.60, 4.2.1.61
   (R)-3-Hydroxydecanoyl-[acyl-carrier protein] <=> H2O + (2E)-Decenoyl-[acp]  (cytosol)
   Genes: NZ_CP035385_1_1605070_1604555 or NZ_CP035385_1_2785004_2783322 or NZ_CP035385_1_828106_828558

34. Decanoyl-[acyl-carrier protein]:malonyl-CoA C-acyltransferase(decarboxylating, oxoacyl- and enoyl-reducing) (rxn05327_c0), EC 1.3.1.9
   H+ + NADH + (2E)-Decenoyl-[acp] => NAD + Decanoyl-ACP  (cytosol)
   Genes: NZ_CP035385_1_2596320_2597096 or NZ_CP035385_1_2785004_2783322

35. Decanoyl-[acyl-carrier protein]:malonyl-[acyl-carrier-protein] C-acyltransferase (decarboxylating) (rxn05348_c0), EC 2.3.1.179, 2.3.1.41
   H+ + Decanoyl-ACP + Malonyl-acyl-carrierprotein- => CO2 + 3-oxododecanoyl-acp + ACP  (cytosol)
   Genes: NZ_CP035385_1_1709717_1710667 or NZ_CP035385_1_1712845_1714083 or NZ_CP035385_1_2785004_2783322 or NZ_CP035385_1_3328157_3326952 or NZ_CP035385_1_4512008_4513222

36. (3R)-3-Hydroxydodecanoyl-[acyl-carrier-protein]:NADP+ oxidoreductase (rxn05340_c0), EC 1.1.1.100
   NADP + D-3-Hydroxydodecanoyl-[acp] <=> H+ + NADPH + 3-oxododecanoyl-acp  (cytosol)
   Genes: NZ_CP035385_1_1711628_1712359 or NZ_CP035385_1_2785004_2783322

37. fatty-acyl-ACP hydrolase (rxn08433_c0), EC 3.1.2.14
   H2O + Decanoyl-ACP => H+ + ACP + Decanoate  (cytosol)
   Genes: NZ_CP035385_1_1106797_1106177

38. fatty-acid--CoA ligase (decanoate), peroxisomal (rxn09453_c0), EC 6.2.1.3
   ATP + CoA + Decanoate => PPi + H+ + AMP + Decanoyl-CoA  (cytosol)

39. fatty-acyl-ACP hydrolase (rxn08438_c0), EC 3.1.2.14
   H2O + Octanoyl-ACP => H+ + ACP + octanoate  (cytosol)
   Genes: NZ_CP035385_1_1106797_1106177

40. octanoyl-CoA ligase (rxn09444_c0), EC 6.2.1.3
   ATP + CoA + octanoate => PPi + H+ + AMP + Octanoyl-CoA  (cytosol)

41. (3R)-3-Hydroxypalmitoyl-[acyl-carrier-protein] hydro-lyase (rxn05335_c0), EC 4.2.1.59, 4.2.1.58, 4.2.1.60, 4.2.1.61
   HMA <=> H2O + (2E)-Tetradecenoyl-[acp]  (cytosol)
   Genes: NZ_CP035385_1_1605070_1604555 or NZ_CP035385_1_2785004_2783322 or NZ_CP035385_1_828106_828558

42. Tetradecanoyl-[acyl-carrier protein]:malonyl-CoA C-acyltransferase(decarboxylating, oxoacyl- and enoyl-reducing) (rxn05323_c0), EC 1.3.1.9
   H+ + NADH + (2E)-Tetradecenoyl-[acp] => NAD + Myristoyl-ACP  (cytosol)
   Genes: NZ_CP035385_1_2596320_2597096 or NZ_CP035385_1_2785004_2783322

43. Tetradecanoyl-[acyl-carrier protein]:malonyl-[acyl-carrier-protein] C-acyltransferase (decarboxylating) (rxn05344_c0), EC 2.3.1.179, 2.3.1.41
   H+ + Myristoyl-ACP + Malonyl-acyl-carrierprotein- => CO2 + 3-oxohexadecanoyl-acp + ACP  (cytosol)
   Genes: NZ_CP035385_1_1709717_1710667 or NZ_CP035385_1_1712845_1714083 or NZ_CP035385_1_2785004_2783322 or NZ_CP035385_1_3328157_3326952 or NZ_CP035385_1_4512008_4513222

44. (3R)-3-Hydroxypalmitoyl-[acyl-carrier-protein]:NADP+ oxidoreductase (rxn05336_c0), EC 1.1.1.100
   NADP + R-3-hydroxypalmitoyl-acyl-carrierprotein- <=> H+ + NADPH + 3-oxohexadecanoyl-acp  (cytosol)
   Genes: NZ_CP035385_1_1711628_1712359 or NZ_CP035385_1_2785004_2783322

45. fatty-acyl-ACP hydrolase (rxn08434_c0), EC 3.1.2.14
   H2O + Myristoyl-ACP => H+ + ACP + Myristic acid  (cytosol)
   Genes: NZ_CP035385_1_1106797_1106177

46. acyl-coenzyme A ligase (rxn05736_c0), EC 6.2.1.3
   ATP + CoA + Myristic acid => PPi + H+ + AMP + Myristoyl-CoA  (cytosol)

47. (3R)-3-Hydroxybutanoyl-[acyl-carrier protein]:NADP+ oxidoreductase (rxn05339_c0), EC 1.1.1.100
   NADP + (R)-3-Hydroxybutanoyl-[acyl-carrier protein] <=> H+ + NADPH + Acetoacetyl-ACP  (cytosol)
   Genes: NZ_CP035385_1_1711628_1712359 or NZ_CP035385_1_2785004_2783322

48. Acyl-[acyl-carrier-protein]:malonyl-[acyl-carrier-protein] C-acyltransferase (decarboxylating) (rxn05347_c0), EC 2.3.1.179, 2.3.1.41
   H+ + Malonyl-acyl-carrierprotein- + Acetyl-ACP => CO2 + Acetoacetyl-ACP + ACP  (cytosol)
   Genes: NZ_CP035385_1_1709717_1710667 or NZ_CP035385_1_1712845_1714083 or NZ_CP035385_1_2785004_2783322 or NZ_CP035385_1_3328157_3326952 or NZ_CP035385_1_4512008_4513222

49. acyl-[acyl-carrier-protein]:NAD+ oxidoreductase (rxn05994_c0), EC 1.3.1.9
   H+ + NADH + trans-2,3-Dehydroacyl-[acyl-carrier protein] => NAD + Acyl-[acyl-carrier protein]  (cytosol)
   Genes: NZ_CP035385_1_2596320_2597096

50. (3R)-3-Hydroxypalmitoyl-[acyl-carrier protein] hydro-lyase (rxn06698_c0), EC 4.2.1.59, 4.2.1.58, 4.2.1.60, 4.2.1.61
   R-3-hydroxypalmitoyl-acyl-carrierprotein- <=> H2O + 2-Hexadecenoyl-[acyl-carrier protein]  (cytosol)
   Genes: NZ_CP035385_1_1605070_1604555 or NZ_CP035385_1_828106_828558

51. rxn07579 (rxn07579_c0), EC 1.3.1.9
   H+ + NADH + (2E)-Octadecenoyl-[acp] => NAD + Stearoyl-[acyl-carrier protein]  (cytosol)
   Genes: NZ_CP035385_1_2596320_2597096

52. RXN-9548 (rxn34724_c0), EC 3.1.2.14
   H2O + Stearoyl-[acyl-carrier protein] => H+ + ACP + ocdca  (cytosol)
   Genes: NZ_CP035385_1_1106797_1106177

53. acyl-coenzyme A ligase (rxn09449_c0), EC 6.2.1.3
   ATP + CoA + ocdca => PPi + H+ + AMP + strcoa  (cytosol)

54. 3-oxoacyl-[acyl-carrier-protein] synthase (n-C12:1) (rxn07997_c0), EC 2.3.1.179, 2.3.1.41
   H+ + Malonyl-acyl-carrierprotein- + cis-dec-3-enoyl-[acyl-carrier protein] => CO2 + ACP + 3-oxo-cis-dodec-5-enoyl-[acyl-carrier protein]  (cytosol)
   Genes: NZ_CP035385_1_1712845_1714083 or NZ_CP035385_1_3328157_3326952 or NZ_CP035385_1_4512008_4513222

55. 3-oxoacyl-[acyl-carrier-protein] reductase (n-C12:1) (rxn07987_c0), EC 1.1.1.100
   H+ + NADPH + 3-oxo-cis-dodec-5-enoyl-[acyl-carrier protein] <=> NADP + (R)-3-hydroxy-cis-dodec-5-enoyl-[acyl-carrier protein]  (cytosol)
   Genes: NZ_CP035385_1_1711628_1712359

56. 3-hydroxyacyl-[acyl-carrier-protein] dehydratase (n-C12:1) (rxn07976_c0), EC 4.2.1.59, 4.2.1.58, 4.2.1.60, 4.2.1.61
   (R)-3-hydroxy-cis-dodec-5-enoyl-[acyl-carrier protein] => H2O + trans-3-cis-5-dodecenoyl-[acyl-carrier protein]  (cytosol)
   Genes: NZ_CP035385_1_1605070_1604555 or NZ_CP035385_1_828106_828558

57. enoyl-[acyl-carrier-protein] reductase (NADH) (n-C12:1) (rxn08386_c0), EC 1.3.1.9
   H+ + NADH + trans-3-cis-5-dodecenoyl-[acyl-carrier protein] <=> NAD + cis-dodec-5-enoyl-[acyl-carrier protein]  (cytosol)
   Genes: NZ_CP035385_1_2596320_2597096

58. 3-oxoacyl-[acyl-carrier-protein] synthase (n-C14:1) (rxn07998_c0), EC 2.3.1.179, 2.3.1.41
   H+ + Malonyl-acyl-carrierprotein- + cis-dodec-5-enoyl-[acyl-carrier protein] => CO2 + ACP + 3-oxo-cis-myristol-7-eoyl-[acyl-carrier protein]  (cytosol)
   Genes: NZ_CP035385_1_1712845_1714083 or NZ_CP035385_1_3328157_3326952 or NZ_CP035385_1_4512008_4513222

59. 3-oxoacyl-[acyl-carrier-protein] reductase (n-C14:1) (rxn07989_c0), EC 1.1.1.100
   H+ + NADPH + 3-oxo-cis-myristol-7-eoyl-[acyl-carrier protein] <=> NADP + (R)-3-hydroxy-cis-myristol-7-eoyl-[acyl-carrier protein]  (cytosol)
   Genes: NZ_CP035385_1_1711628_1712359

60. 3-hydroxyacyl-[acyl-carrier-protein] dehydratase (n-C14:1) (rxn07977_c0), EC 4.2.1.59, 4.2.1.58, 4.2.1.60, 4.2.1.61
   (R)-3-hydroxy-cis-myristol-7-eoyl-[acyl-carrier protein] => H2O + trans-3-cis-7-myristoleoyl-[acyl-carrier protein]  (cytosol)
   Genes: NZ_CP035385_1_1605070_1604555 or NZ_CP035385_1_828106_828558

61. enoyl-[acyl-carrier-protein] reductase (NADH) (n-C14:1) (rxn08390_c0), EC 1.3.1.9
   H+ + NADH + trans-3-cis-7-myristoleoyl-[acyl-carrier protein] <=> NAD + Tetradecenoyl-ACP  (cytosol)
   Genes: NZ_CP035385_1_2596320_2597096

62. 3-oxoacyl-[acyl-carrier-protein] synthase (n-C16:1) (rxn08000_c0), EC 2.3.1.179, 2.3.1.41
   H+ + Malonyl-acyl-carrierprotein- + Tetradecenoyl-ACP => CO2 + ACP + 3-oxo-cis-palm-9-eoyl-[acyl-carrier protein]  (cytosol)
   Genes: NZ_CP035385_1_1712845_1714083 or NZ_CP035385_1_3328157_3326952 or NZ_CP035385_1_4512008_4513222

63. 3-oxoacyl-[acyl-carrier-protein] reductase (n-C16:1) (rxn07991_c0), EC 1.1.1.100
   H+ + NADPH + 3-oxo-cis-palm-9-eoyl-[acyl-carrier protein] <=> NADP + (R)-3-hydroxy-cis-palm-9-eoyl-[acyl-carrier protein]  (cytosol)
   Genes: NZ_CP035385_1_1711628_1712359

64. 3-hydroxyacyl-[acyl-carrier-protein] dehydratase (n-C16:1) (rxn07978_c0), EC 4.2.1.59, 4.2.1.58, 4.2.1.60, 4.2.1.61
   (R)-3-hydroxy-cis-palm-9-eoyl-[acyl-carrier protein] => H2O + trans-3-cis-9-palmitoleoyl-[acyl-carrier protein]  (cytosol)
   Genes: NZ_CP035385_1_1605070_1604555 or NZ_CP035385_1_828106_828558

65. enoyl-[acyl-carrier-protein] reductase (NADH) (n-C16:1) (rxn08394_c0), EC 1.3.1.9
   H+ + NADH + trans-3-cis-9-palmitoleoyl-[acyl-carrier protein] <=> NAD + Hexadecenoyl-ACP  (cytosol)
   Genes: NZ_CP035385_1_2596320_2597096

66. 3-oxoacyl-[acyl-carrier-protein] synthase (n-C18:1) (rxn08002_c0), EC 2.3.1.179, 2.3.1.41
   H+ + Malonyl-acyl-carrierprotein- + Hexadecenoyl-ACP => CO2 + ACP + 3-oxo-cis-vacc-11-enoyl-[acyl-carrier protein]  (cytosol)
   Genes: NZ_CP035385_1_1712845_1714083 or NZ_CP035385_1_3328157_3326952 or NZ_CP035385_1_4512008_4513222

67. 3-oxoacyl-[acyl-carrier-protein] reductase (n-C18:1) (rxn07993_c0), EC 1.1.1.100
   H+ + NADPH + 3-oxo-cis-vacc-11-enoyl-[acyl-carrier protein] <=> NADP + (R)-3-hydroxy-cis-vacc-11-enoyl-[acyl-carrier protein]  (cytosol)
   Genes: NZ_CP035385_1_1711628_1712359

68. 3-hydroxyacyl-[acyl-carrier-protein] dehydratase (n-C18:1) (rxn07980_c0), EC 4.2.1.59, 4.2.1.58, 4.2.1.60, 4.2.1.61
   (R)-3-hydroxy-cis-vacc-11-enoyl-[acyl-carrier protein] => H2O + trans-3-cis-11-vacceoyl-[acyl-carrier protein]  (cytosol)
   Genes: NZ_CP035385_1_1605070_1604555 or NZ_CP035385_1_828106_828558

69. enoyl-[acyl-carrier-protein] reductase (NADH) (n-C18:1) (rxn08398_c0), EC 1.3.1.9
   H+ + NADH + trans-3-cis-11-vacceoyl-[acyl-carrier protein] <=> NAD + Octadecenoyl-ACP  (cytosol)
   Genes: NZ_CP035385_1_2596320_2597096

70. fatty-acid-CoA ligase (decanoate transport via vectoral Co-A coupling) (rxn08448_c0), EC 6.2.1.3
   ATP [cytosol] + CoA [cytosol] + H+ [extracellular space] + Decanoate [extracellular space] => PPi [cytosol] + 2 H+ [cytosol] + AMP [cytosol] + Decanoyl-CoA [cytosol]

71. fatty-acid-CoA ligase (dodecanoate transport via vectoral Co-A coupling) (rxn08449_c0), EC 6.2.1.3
   ATP [cytosol] + CoA [cytosol] + H+ [extracellular space] + ddca [extracellular space] => PPi [cytosol] + 2 H+ [cytosol] + AMP [cytosol] + Lauroyl-CoA [cytosol]

72. fatty-acid-CoA ligase (tetradecanoate transport via vectoral Co-A coupling) (rxn08450_c0), EC 6.2.1.3
   ATP [cytosol] + CoA [cytosol] + H+ [extracellular space] + Myristic acid [extracellular space] => PPi [cytosol] + 2 H+ [cytosol] + AMP [cytosol] + Myristoyl-CoA [cytosol]

73. fatty-acid-CoA ligase (tetradecenoate transport via vectoral Co-A coupling) (rxn08451_c0), EC 6.2.1.3
   ATP [cytosol] + CoA [cytosol] + H+ [extracellular space] + tetradecenoate [extracellular space] => PPi [cytosol] + H+ [cytosol] + AMP [cytosol] + Tetradecenoyl-CoA [cytosol]

74. fatty-acid-CoA ligase (hexadecanoate transport via vectoral Co-A coupling) (rxn08452_c0), EC 6.2.1.3
   ATP [cytosol] + CoA [cytosol] + H+ [extracellular space] + Palmitate [extracellular space] => PPi [cytosol] + 2 H+ [cytosol] + AMP [cytosol] + Palmitoyl-CoA [cytosol]

75. fatty-acid-CoA ligase (hexadecenoate transport via vectoral Co-A coupling) (rxn08453_c0), EC 6.2.1.3
   ATP [cytosol] + CoA [cytosol] + H+ [extracellular space] + hexadecenoate [extracellular space] => PPi [cytosol] + H+ [cytosol] + AMP [cytosol] + Hexadecenoyl-CoA [cytosol]

76. fatty-acid-CoA ligase (octadecanoate transport via vectoral Co-A coupling) (rxn08454_c0), EC 6.2.1.3
   ATP [cytosol] + CoA [cytosol] + H+ [extracellular space] + ocdca [extracellular space] => PPi [cytosol] + 2 H+ [cytosol] + AMP [cytosol] + strcoa [cytosol]

77. fatty-acid-CoA ligase (octadecenoate transport via vectoral Co-A coupling) (rxn08455_c0), EC 6.2.1.3
   ATP [cytosol] + CoA [cytosol] + H+ [extracellular space] + octadecenoate [extracellular space] => PPi [cytosol] + H+ [cytosol] + AMP [cytosol] + Octadecenoyl-CoA [cytosol]

78. fatty-acid-CoA ligase (hexanoate transport via vectoral Co-A coupling) (rxn08456_c0), EC 6.2.1.3
   ATP [cytosol] + CoA [cytosol] + H+ [extracellular space] + Hexanoate [extracellular space] => PPi [cytosol] + 2 H+ [cytosol] + AMP [cytosol] + Hexanoyl-CoA [cytosol]

79. fatty-acid-CoA ligase (octanoate transport via vectoral Co-A coupling) (rxn08457_c0), EC 6.2.1.3
   ATP [cytosol] + CoA [cytosol] + H+ [extracellular space] + octanoate [extracellular space] => PPi [cytosol] + 2 H+ [cytosol] + AMP [cytosol] + Octanoyl-CoA [cytosol]

80. fatty-acid--CoA ligase (octadecynoate) (rxn09447_c0), EC 6.2.1.3
   ATP + CoA + octadecynoate => PPi + AMP + Octadecynoyl-CoA  (cytosol)

81. fatty-acyl-ACP hydrolase (rxn09456_c0), EC 3.1.2.14
   H2O + Octadecanoyl-ACP => H+ + ACP + ocdca  (cytosol)
   Genes: NZ_CP035385_1_1106797_1106177

82. fatty-acid--CoA ligase (Iso-C16:1) (rxn10019_c0), EC 6.2.1.3
   ATP + CoA + Fatty acid (Iso-C16:1) <=> PPi + H+ + AMP + Iso-C16:1 CoA  (cytosol)

83. fatty-acid--CoA ligase (anteiso-C17:1) (rxn10020_c0), EC 6.2.1.3
   ATP + CoA + Fatty acid (Anteiso-C17:1) <=> PPi + H+ + AMP + Anteiso-C17:1 CoA  (cytosol)

84. fatty-acid--CoA ligase (Iso-C17:1) (rxn10021_c0), EC 6.2.1.3
   ATP + CoA + Fatty acid (Iso-C17:1) <=> PPi + H+ + AMP + Iso-C17:1 CoA  (cytosol)

85. fatty-acid--CoA ligase (Iso-C14:0) (rxn10404_c0), EC 6.2.1.3
   ATP + CoA + fa1 => PPi + AMP + Iso-C14:0 CoA  (cytosol)

86. fatty-acid--CoA ligase (anteiso-C15:0) (rxn10405_c0), EC 6.2.1.3
   ATP + CoA + fa4 => PPi + AMP + Anteiso-C15:0 CoA  (cytosol)

87. fatty-acid--CoA ligase (Iso-C15:0) (rxn10406_c0), EC 6.2.1.3
   ATP + CoA + fa3 => PPi + AMP + Iso-C15:0 CoA  (cytosol)

88. fatty-acid--CoA ligase (Iso-C16:0) (rxn10407_c0), EC 6.2.1.3
   ATP + CoA + fa6 => PPi + AMP + Iso-C16:0 CoA  (cytosol)

89. fatty-acid--CoA ligase (Iso-C17:0) (rxn10409_c0), EC 6.2.1.3
   ATP + CoA + fa11 => PPi + AMP + Iso-C17:0 CoA  (cytosol)

90. acyl coa transferase (c18:1(c9)) (rxn12282_c0), EC 6.2.1.3
   ATP + CoA + Oleate => PPi + H+ + AMP + cis-octadec-9-enoyl-coa  (cytosol)

91. b-ketoacyl synthetase (Iso-C14:0) (rxn13667_c0), EC 2.3.1.179, 2.3.1.41
   12 H+ + 8 NADPH + 4 Malonyl-acyl-carrierprotein- + Iso-C6:0 ACP => 4 H2O + 4 CO2 + 8 NADP + 4 ACP + Iso-C14:0 ACP  (cytosol)
   Genes: NZ_CP035385_1_1712845_1714083 or NZ_CP035385_1_3328157_3326952 or NZ_CP035385_1_4512008_4513222

92. b-ketoacyl synthetase (Iso-C15:0) (rxn13668_c0), EC 2.3.1.179, 2.3.1.41
   12 H+ + 8 NADPH + 4 Malonyl-acyl-carrierprotein- + Iso-C7:0 ACP => 4 H2O + 4 CO2 + 8 NADP + 4 ACP + iso-C15:0 ACP  (cytosol)
   Genes: NZ_CP035385_1_1712845_1714083 or NZ_CP035385_1_3328157_3326952 or NZ_CP035385_1_4512008_4513222

93. b-ketoacyl synthetase (C15:0) (rxn13669_c0), EC 2.3.1.179, 2.3.1.41
   15 H+ + 10 NADPH + 5 Malonyl-acyl-carrierprotein- + Fatty Acid (n-C5:0 ACP) => 5 H2O + 5 CO2 + 10 NADP + 5 ACP + pentadecanoyl-ACP (n-C15:0ACP)  (cytosol)
   Genes: NZ_CP035385_1_1712845_1714083 or NZ_CP035385_1_3328157_3326952 or NZ_CP035385_1_4512008_4513222

94. b-ketoacyl synthetase (Iso-C16:0) (rxn13671_c0), EC 2.3.1.179, 2.3.1.41
   15 H+ + 10 NADPH + 5 Malonyl-acyl-carrierprotein- + Iso-C6:0 ACP => 5 H2O + 5 CO2 + 10 NADP + 5 ACP + Iso-C16:0 ACP  (cytosol)
   Genes: NZ_CP035385_1_1712845_1714083 or NZ_CP035385_1_3328157_3326952 or NZ_CP035385_1_4512008_4513222

95. b-ketoacyl synthetase (C17:0) (rxn13673_c0), EC 2.3.1.179, 2.3.1.41
   18 H+ + 12 NADPH + 6 Malonyl-acyl-carrierprotein- + Fatty Acid (n-C5:0 ACP) => 6 H2O + 6 CO2 + 12 NADP + 6 ACP + heptadecanoyl-ACP (n-C17:0ACP)  (cytosol)
   Genes: NZ_CP035385_1_1712845_1714083 or NZ_CP035385_1_3328157_3326952 or NZ_CP035385_1_4512008_4513222